UREA CYCLE in an organism or community that the file does not name
Subsystem of reduced_model_S8 (LewisLabUCSD/iCHO3K), a genome-scale metabolic model of an organism or community that the file does not name. It holds 31 reactions and 33 genes.

- l-argininium(1+) + h2o -> ornithine + urea ch4n2o in the cytosol. arginase (EC 3.5.3.1), encoded by Arg1 or Arg2.
- l-argininium(1+) + glycine <-> ornithine + guanidinoacetate in the cytosol. glycine amidinotransferase (c) (EC 2.1.4.1), encoded by Gatm.
- s-adenosyl-l-methionine + guanidinoacetate <-> H+ + s-adenosyl-l-homocysteine + creatine cytosol in the cytosol. guanidinoacetate N-methyltransferase (c) (EC 2.1.1.2), encoded by Gamt.
- atp c10h12n5o13p3 + creatine cytosol <-> H+ + adp c10h12n5o10p2 + phosphocreatine in the cytosol. ATP Creatine kinase (c) (EC 2.7.3.2), encoded by Ckb or Ckm or LOC118237687.
- creatine cytosol [cytosol] -> creatine cytosol [mitochondrion]. Creatine transport to/from mitochondria via diffusion, no gene assigned.
- atp c10h12n5o13p3 + creatine cytosol <-> H+ + adp c10h12n5o10p2 + phosphocreatine in the mitochondrion. ATP Creatine kinase (EC 2.7.3.2), encoded by Ckmt2 or Ckmt1b.
- phosphocreatine [mitochondrion] -> phosphocreatine [cytosol]. Phosphocreatine transport to/from mitochondria via diffusion, no gene assigned.
- H+ + ornithine -> co2 + putrescine in the cytosol. Ornithine Decarboxylase (EC 4.1.1.17), encoded by Odc1.
- s-adenosylmethioninamine + putrescine <-> H+ + 5-methylthioadenosine + spermidine in the cytosol. GapFill-R01920 (EC 2.5.1.16), encoded by Srm.
- h2o + o2 + spermidine -> ammonium + hydrogen peroxide + spermidine monoaldehyde 1 in the cytosol. RE0828, encoded by Aoc3.
- h2o + o2 + spermidine monoaldehyde 1 -> ammonium + hydrogen peroxide + spermidine dialdehyde in the cytosol. RE3367, encoded by LOC100771382 or LOC100763954 or Aoc3.
- NAD+ + spermidine <-> H+ + NADH + dehydrospermidine in the cytosol. RE1897 (EC 2.5.1.46), encoded by Dhps.
- dehydrospermidine <-> 1 3 diaminopropane c3h12n2 + 1-pyrrolinium in the cytosol. dehydrospermidine:N-4-aminobutylidenetransferase, encoded by Dhps.
- spermidine + l-lysinium(1+) <-> 1 3 diaminopropane c3h12n2 + deoxyhypusine in the cytosol. RE1899, no gene assigned.
- 4-aminobutanal <-> h2o + 1-pyrrolinium in the cytosol. 4-Aminobutanal dehydratase (EC 2.6.1.82), no gene assigned.
- s-adenosylmethioninamine + spermidine -> H+ + spermine c10h30n4 + 5-methylthioadenosine in the cytosol. spermine synthase (EC 2.5.1.16, 2.5.1.22), encoded by Sms or LOC100769680 or LOC100765797 or LOC100769528.
- h2o + co2 <-> H+ + bicarbonate in the cytosol. HCO3 equilibration reaction (EC 4.2.1.1), encoded by Ca2 or Ca3 or Ca1 or Ca13 or Ca4 or Ca7 or Ca12 or Ca14.
- h2o + co2 <-> H+ + bicarbonate in the mitochondrion. HCO3 equilibration reaction, mitochondrial (EC 4.2.1.1), encoded by Ca5a or Ca5b.
- 2 H+ + NADH + 1-pyrroline-5-carboxylate -> NAD+ + l-proline in the cytosol. pyrroline-5-carboxylate reductase (EC 1.5.1.2, 1.5.99.8), encoded by Pycr2 or Pycr3.
- o2 + h2o + spermine c10h30n4 -> spermine monoaldehyde + hydrogen peroxide + ammonium in the extracellular space. RE0688, encoded by LOC100771382 or LOC100763954 or Aoc3.
- o2 + h2o + spermine monoaldehyde -> hydrogen peroxide + ammonium + spermine dialdehyde in the extracellular space. RE0827, encoded by LOC100771382 or LOC100763954 or Aoc3.
- h2o + o2 + spermine(4+) -> hydrogen peroxide + ammonium + spermine monoaldehyde in the peroxisome. RE0688, encoded by LOC100763954.
- h2o + o2 + spermine monoaldehyde -> hydrogen peroxide + ammonium + spermine dialdehyde in the peroxisome. RE0827, encoded by LOC100763954.
- o2 + h2o + spermidine -> hydrogen peroxide + ammonium + spermidine monoaldehyde 2 in the extracellular space. RE0689, encoded by LOC100771382 or LOC100763954 or Aoc3.
- o2 + h2o + spermidine monoaldehyde 2 -> hydrogen peroxide + ammonium + spermidine dialdehyde in the extracellular space. RE0690, encoded by LOC100771382 or LOC100763954 or Aoc3.
- o2 + h2o + spermidine -> hydrogen peroxide + ammonium + spermidine monoaldehyde 1 in the extracellular space. RE0828, encoded by LOC100771382 or LOC100763954 or Aoc3.
- o2 + h2o + spermidine monoaldehyde 1 -> hydrogen peroxide + ammonium + spermidine dialdehyde in the extracellular space. RE3367, encoded by LOC100771382 or LOC100763954.
- FAD + sarcosine c3h7no2 + 5,6,7,8-tetrahydrofolate -> glycine + FADH2 + 5,10-methylenetetrahydrofolate in the mitochondrion. Sarcosine dehydrogenase (m), encoded by Sardh.
- l-glutamine + pyruvate -> l-alanine + 2-oxoglutaramate in the cytosol. glutamine-pyruvate aminotransferase (EC 2.6.1.15), no gene assigned.
- pyruvate + l-glutamine -> l-alanine + 2-oxoglutaramate in the mitochondrion. glutamine-pyruvate aminotransferase (mitochondrial) (EC 2.6.1.15), no gene assigned.
- h2o + 2-oxoglutaramate -> ammonium + 2-oxoglutarate in the mitochondrion. 2-Oxoglutaramate amidohydrolase (mitochondrial) (EC 3.5.1.111, 3.5.1.3), encoded by Nit2.